One subsystem of Gut microbiome atlas model msp_0126, a genome-scale metabolic model of [Ruminococcus] torques (metagenomic species pangenome msp_0126): 3 reactions.
The model file names no subsystems; reactions are grouped by the subsystem or pathway that their identifiers have in BiGG, VMH, KEGG or MetaCyc, so a group may be only a fragment of its pathway.

- Phosphate + Acetyl-CoA + H+ ⇌ CoA + Acetylphosphate in the cytosol. Acetyl-CoA:orthophosphate acetyltransferase (EC 2.3.1.8), no gene assigned.
- ADP + Acetylphosphate → ATP + Acetate + H+ in the cytosol. ATP:acetate phosphotransferase (EC 2.7.2.1, 2.7.2.15), no gene assigned.
- H2O + NAD + 3-Sulfinoalanine → NADH + H+ + L-Cysteate in the cytosol. rxn01758, no gene assigned.

Subsystem: Taurine and hypotaurine metabolism